Pathway: Fatty acid metabolism - Aggregatimonas sangjinii
KEGG pathway asag01212
Organism: Aggregatimonas sangjinii (Prokaryotes > Bacteria > Bacteroidota > Aggregatimonas)
The steps and any description are KEGG's general ones. This genome's genes are matched to them by orthology.
Class: Pathway map

Fatty acid biosynthesis, elongation (module M00083, complete in this genome):
(1) Acetyl-[acyl-carrier protein] + Malonyl-[acyl-carrier protein] => Acetoacetyl-[acp]. Acetyl-[acyl-carrier protein] + Malonyl-[acyl-carrier protein] <=> Acetoacetyl-[acp] + CO2 + Acyl-carrier protein (R04355, EC 2.3.1.179, 2.3.1.41). Catalysed by 3-oxoacyl-[acyl-carrier-protein] synthase I: FGM00_07580, FGM00_15615, FGM00_15675, FGM00_15695; 3-oxoacyl-[acyl-carrier-protein] synthase II: FGM00_13175, fabF (FGM00_18730).
(2) Acetoacetyl-[acp] => (3R)-3-Hydroxybutanoyl-[acyl-carrier protein]. (3R)-3-Hydroxybutanoyl-[acyl-carrier protein] + NADP+ <=> Acetoacetyl-[acp] + NADPH + H+ (R04533, EC 1.1.1.100). Catalysed by 3-oxoacyl-[acyl-carrier protein] reductase: fabG (FGM00_06750), FGM00_07285, FGM00_07325, FGM00_07515, FGM00_12400, FGM00_13920, fabG (FGM00_15610).
(3) (3R)-3-Hydroxybutanoyl-[acyl-carrier protein] => But-2-enoyl-[acyl-carrier protein]. (3R)-3-Hydroxybutanoyl-[acyl-carrier protein] <=> But-2-enoyl-[acyl-carrier protein] + H2O (R04428, EC 4.2.1.59). Catalysed by 3-hydroxyacyl-[acyl-carrier-protein] dehydratase: FGM00_07585, FGM00_15720; UDP-3-O-[3-hydroxymyristoyl] N-acetylglucosamine deacetylase / 3-hydroxyacyl-[acyl-carrier-protein] dehydratase: FGM00_06720.
(4) But-2-enoyl-[acyl-carrier protein] => Butyryl-[acp]. Butyryl-[acp] + NAD+ <=> But-2-enoyl-[acyl-carrier protein] + NADH + H+ (R04429, EC 1.3.1.9). Catalysed by enoyl-[acyl-carrier protein] reductase I: FGM00_09085; enoyl-[acyl-carrier protein] reductase II: FGM00_03895. Alternatively: Butyryl-[acp] + NADP+ <=> But-2-enoyl-[acyl-carrier protein] + NADPH + H+ (R04430, EC 1.3.1.10, 1.3.1.104). Catalysed by enoyl-[acyl-carrier protein] reductase I: FGM00_09085; enoyl-[acyl-carrier protein] reductase III: FGM00_07600.
(5) Butyryl-[acp] + Malonyl-[acyl-carrier protein] => 3-Oxohexanoyl-[acp]. Butyryl-[acp] + Malonyl-[acyl-carrier protein] <=> 3-Oxohexanoyl-[acp] + CO2 + Acyl-carrier protein (R04952, EC 2.3.1.179, 2.3.1.41). Catalysed by 3-oxoacyl-[acyl-carrier-protein] synthase I: FGM00_07580, FGM00_15615, FGM00_15675, FGM00_15695; 3-oxoacyl-[acyl-carrier-protein] synthase II: FGM00_13175, fabF.
(6) 3-Oxohexanoyl-[acp] => (3R)-3-Hydroxyhexanoyl-[acyl-carrier protein]. (3R)-3-Hydroxyhexanoyl-[acyl-carrier protein] + NADP+ <=> 3-Oxohexanoyl-[acp] + NADPH + H+ (R04953, EC 1.1.1.100). Catalysed by 3-oxoacyl-[acyl-carrier protein] reductase: fabG, FGM00_07285, FGM00_07325, FGM00_07515, FGM00_12400, FGM00_13920.
(7) (3R)-3-Hydroxyhexanoyl-[acyl-carrier protein] => trans-Hex-2-enoyl-[acp]. (3R)-3-Hydroxyhexanoyl-[acyl-carrier protein] <=> trans-Hex-2-enoyl-[acp] + H2O (R04954, EC 4.2.1.59). Catalysed by 3-hydroxyacyl-[acyl-carrier-protein] dehydratase: FGM00_07585, FGM00_15720; UDP-3-O-[3-hydroxymyristoyl] N-acetylglucosamine deacetylase / 3-hydroxyacyl-[acyl-carrier-protein] dehydratase: FGM00_06720.
(8) trans-Hex-2-enoyl-[acp] => Hexanoyl-[acp]. Hexanoyl-[acp] + NAD+ <=> trans-Hex-2-enoyl-[acp] + NADH + H+ (R04955, EC 1.3.1.9). Catalysed by enoyl-[acyl-carrier protein] reductase I: FGM00_09085; enoyl-[acyl-carrier protein] reductase II: FGM00_03895. Alternatively: Hexanoyl-[acp] + NADP+ <=> trans-Hex-2-enoyl-[acp] + NADPH + H+ (R04956, EC 1.3.1.10, 1.3.1.104). Catalysed by enoyl-[acyl-carrier protein] reductase I: FGM00_09085; enoyl-[acyl-carrier protein] reductase III: FGM00_07600.
(9) Hexanoyl-[acp] + Malonyl-[acyl-carrier protein] => 3-Oxooctanoyl-[acp]. Hexanoyl-[acp] + Malonyl-[acyl-carrier protein] <=> 3-Oxooctanoyl-[acp] + CO2 + Acyl-carrier protein (R04957, EC 2.3.1.179, 2.3.1.41). Catalysed by 3-oxoacyl-[acyl-carrier-protein] synthase I: FGM00_07580, FGM00_15615, FGM00_15675, FGM00_15695; 3-oxoacyl-[acyl-carrier-protein] synthase II: FGM00_13175, fabF.
(10) 3-Oxooctanoyl-[acp] => (3R)-3-Hydroxyoctanoyl-[acyl-carrier protein]. (3R)-3-Hydroxyoctanoyl-[acyl-carrier protein] + NADP+ <=> 3-Oxooctanoyl-[acp] + NADPH + H+ (R04536, EC 1.1.1.100). Catalysed by 3-oxoacyl-[acyl-carrier protein] reductase: fabG, FGM00_07285, FGM00_07325, FGM00_07515, FGM00_12400, FGM00_13920.
(11) (3R)-3-Hydroxyoctanoyl-[acyl-carrier protein] => trans-Oct-2-enoyl-[acp]. (3R)-3-Hydroxyoctanoyl-[acyl-carrier protein] <=> trans-Oct-2-enoyl-[acp] + H2O (R04537, EC 4.2.1.59). Catalysed by 3-hydroxyacyl-[acyl-carrier-protein] dehydratase: FGM00_07585, FGM00_15720; UDP-3-O-[3-hydroxymyristoyl] N-acetylglucosamine deacetylase / 3-hydroxyacyl-[acyl-carrier-protein] dehydratase: FGM00_06720.
(12) trans-Oct-2-enoyl-[acp] => Octanoyl-[acp]. Octanoyl-[acp] + NAD+ <=> trans-Oct-2-enoyl-[acp] + NADH + H+ (R04958, EC 1.3.1.9). Catalysed by enoyl-[acyl-carrier protein] reductase I: FGM00_09085; enoyl-[acyl-carrier protein] reductase II: FGM00_03895. Alternatively: Octanoyl-[acp] + NADP+ <=> trans-Oct-2-enoyl-[acp] + NADPH + H+ (R04959, EC 1.3.1.10, 1.3.1.104). Catalysed by enoyl-[acyl-carrier protein] reductase I: FGM00_09085; enoyl-[acyl-carrier protein] reductase III: FGM00_07600.
(13) Octanoyl-[acp] + Malonyl-[acyl-carrier protein] => 3-Oxodecanoyl-[acp]. Octanoyl-[acp] + Malonyl-[acyl-carrier protein] <=> 3-Oxodecanoyl-[acp] + CO2 + Acyl-carrier protein (R04960, EC 2.3.1.179, 2.3.1.41). Catalysed by 3-oxoacyl-[acyl-carrier-protein] synthase I: FGM00_07580, FGM00_15615, FGM00_15675, FGM00_15695; 3-oxoacyl-[acyl-carrier-protein] synthase II: FGM00_13175, fabF.
(14) 3-Oxodecanoyl-[acp] => (3R)-3-Hydroxydecanoyl-[acyl-carrier protein]. (3R)-3-Hydroxydecanoyl-[acyl-carrier protein] + NADP+ <=> 3-Oxodecanoyl-[acp] + NADPH (R04534, EC 1.1.1.100). Catalysed by 3-oxoacyl-[acyl-carrier protein] reductase: fabG, FGM00_07285, FGM00_07325, FGM00_07515, FGM00_12400, FGM00_13920.
(15) (3R)-3-Hydroxydecanoyl-[acyl-carrier protein] => trans-Dec-2-enoyl-[acp]. (3R)-3-Hydroxydecanoyl-[acyl-carrier protein] <=> trans-Dec-2-enoyl-[acp] + H2O (R04535, EC 4.2.1.59). Catalysed by 3-hydroxyacyl-[acyl-carrier-protein] dehydratase: FGM00_07585, FGM00_15720; UDP-3-O-[3-hydroxymyristoyl] N-acetylglucosamine deacetylase / 3-hydroxyacyl-[acyl-carrier-protein] dehydratase: FGM00_06720.
(16) trans-Dec-2-enoyl-[acp] => Decanoyl-[acp]. Decanoyl-[acp] + NAD+ <=> trans-Dec-2-enoyl-[acp] + NADH + H+ (R04961, EC 1.3.1.9). Catalysed by enoyl-[acyl-carrier protein] reductase I: FGM00_09085; enoyl-[acyl-carrier protein] reductase II: FGM00_03895. Alternatively: Decanoyl-[acp] + NADP+ <=> trans-Dec-2-enoyl-[acp] + NADPH + H+ (R04962, EC 1.3.1.10, 1.3.1.104). Catalysed by enoyl-[acyl-carrier protein] reductase I: FGM00_09085; enoyl-[acyl-carrier protein] reductase III: FGM00_07600.
(17) Decanoyl-[acp] + Malonyl-[acyl-carrier protein] => 3-Oxododecanoyl-[acp]. Decanoyl-[acp] + Malonyl-[acyl-carrier protein] <=> 3-Oxododecanoyl-[acp] + CO2 + Acyl-carrier protein (R04963, EC 2.3.1.179, 2.3.1.41). Catalysed by 3-oxoacyl-[acyl-carrier-protein] synthase I: FGM00_07580, FGM00_15615, FGM00_15675, FGM00_15695; 3-oxoacyl-[acyl-carrier-protein] synthase II: FGM00_13175, fabF.
(18) 3-Oxododecanoyl-[acp] => (3R)-3-Hydroxydodecanoyl-[acyl-carrier protein]. (3R)-3-Hydroxydodecanoyl-[acyl-carrier protein] + NADP+ <=> 3-Oxododecanoyl-[acp] + NADPH + H+ (R04964, EC 1.1.1.100). Catalysed by 3-oxoacyl-[acyl-carrier protein] reductase: fabG, FGM00_07285, FGM00_07325, FGM00_07515, FGM00_12400, FGM00_13920.
(19) (3R)-3-Hydroxydodecanoyl-[acyl-carrier protein] => trans-Dodec-2-enoyl-[acp]. (3R)-3-Hydroxydodecanoyl-[acyl-carrier protein] <=> trans-Dodec-2-enoyl-[acp] + H2O (R04965, EC 4.2.1.59). Catalysed by 3-hydroxyacyl-[acyl-carrier-protein] dehydratase: FGM00_07585, FGM00_15720; UDP-3-O-[3-hydroxymyristoyl] N-acetylglucosamine deacetylase / 3-hydroxyacyl-[acyl-carrier-protein] dehydratase: FGM00_06720.
(20) trans-Dodec-2-enoyl-[acp] => Dodecanoyl-[acyl-carrier protein]. Dodecanoyl-[acyl-carrier protein] + NAD+ <=> trans-Dodec-2-enoyl-[acp] + NADH + H+ (R04724, EC 1.3.1.9). Catalysed by enoyl-[acyl-carrier protein] reductase I: FGM00_09085; enoyl-[acyl-carrier protein] reductase II: FGM00_03895. Alternatively: Dodecanoyl-[acyl-carrier protein] + NADP+ <=> trans-Dodec-2-enoyl-[acp] + NADPH + H+ (R04725, EC 1.3.1.10, 1.3.1.104). Catalysed by enoyl-[acyl-carrier protein] reductase I: FGM00_09085; enoyl-[acyl-carrier protein] reductase III: FGM00_07600.
(21) Dodecanoyl-[acyl-carrier protein] + Malonyl-[acyl-carrier protein] => 3-Oxotetradecanoyl-[acp]. Dodecanoyl-[acyl-carrier protein] + Malonyl-[acyl-carrier protein] <=> 3-Oxotetradecanoyl-[acp] + CO2 + Acyl-carrier protein (R04726, EC 2.3.1.179, 2.3.1.41). Catalysed by 3-oxoacyl-[acyl-carrier-protein] synthase I: FGM00_07580, FGM00_15615, FGM00_15675, FGM00_15695; 3-oxoacyl-[acyl-carrier-protein] synthase II: FGM00_13175, fabF.
(22) 3-Oxotetradecanoyl-[acp] => (3R)-3-Hydroxytetradecanoyl-[acyl-carrier protein]. (3R)-3-Hydroxytetradecanoyl-[acyl-carrier protein] + NADP+ <=> 3-Oxotetradecanoyl-[acp] + NADPH + H+ (R04566, EC 1.1.1.100). Catalysed by 3-oxoacyl-[acyl-carrier protein] reductase: fabG, FGM00_07285, FGM00_07325, FGM00_07515, FGM00_12400, FGM00_13920.
(23) (3R)-3-Hydroxytetradecanoyl-[acyl-carrier protein] => trans-Tetradec-2-enoyl-[acp]. (3R)-3-Hydroxytetradecanoyl-[acyl-carrier protein] <=> trans-Tetradec-2-enoyl-[acp] + H2O (R04568, EC 4.2.1.59). Catalysed by 3-hydroxyacyl-[acyl-carrier-protein] dehydratase: FGM00_07585, FGM00_15720; UDP-3-O-[3-hydroxymyristoyl] N-acetylglucosamine deacetylase / 3-hydroxyacyl-[acyl-carrier-protein] dehydratase: FGM00_06720.
(24) trans-Tetradec-2-enoyl-[acp] => Tetradecanoyl-[acp]. Tetradecanoyl-[acp] + NAD+ <=> trans-Tetradec-2-enoyl-[acp] + NADH + H+ (R04966, EC 1.3.1.9). Catalysed by enoyl-[acyl-carrier protein] reductase I: FGM00_09085; enoyl-[acyl-carrier protein] reductase II: FGM00_03895. Alternatively: Tetradecanoyl-[acp] + NADP+ <=> trans-Tetradec-2-enoyl-[acp] + NADPH + H+ (R04967, EC 1.3.1.10, 1.3.1.104). Catalysed by enoyl-[acyl-carrier protein] reductase I: FGM00_09085; enoyl-[acyl-carrier protein] reductase III: FGM00_07600.
(25) Tetradecanoyl-[acp] + Malonyl-[acyl-carrier protein] => 3-Oxohexadecanoyl-[acp]. Tetradecanoyl-[acp] + Malonyl-[acyl-carrier protein] <=> 3-Oxohexadecanoyl-[acp] + CO2 + Acyl-carrier protein (R04968, EC 2.3.1.179, 2.3.1.41). Catalysed by 3-oxoacyl-[acyl-carrier-protein] synthase I: FGM00_07580, FGM00_15615, FGM00_15675, FGM00_15695; 3-oxoacyl-[acyl-carrier-protein] synthase II: FGM00_13175, fabF.
(26) 3-Oxohexadecanoyl-[acp] => (3R)-3-Hydroxypalmitoyl-[acyl-carrier protein]. (3R)-3-Hydroxypalmitoyl-[acyl-carrier protein] + NADP+ <=> 3-Oxohexadecanoyl-[acp] + NADPH + H+ (R04543, EC 1.1.1.100). Catalysed by 3-oxoacyl-[acyl-carrier protein] reductase: fabG, FGM00_07285, FGM00_07325, FGM00_07515, FGM00_12400, FGM00_13920.
(27) (3R)-3-Hydroxypalmitoyl-[acyl-carrier protein] => trans-Hexadec-2-enoyl-[acp]. (3R)-3-Hydroxypalmitoyl-[acyl-carrier protein] <=> trans-Hexadec-2-enoyl-[acp] + H2O (R04544, EC 4.2.1.59). Catalysed by 3-hydroxyacyl-[acyl-carrier-protein] dehydratase: FGM00_07585, FGM00_15720; UDP-3-O-[3-hydroxymyristoyl] N-acetylglucosamine deacetylase / 3-hydroxyacyl-[acyl-carrier-protein] dehydratase: FGM00_06720.
(28) trans-Hexadec-2-enoyl-[acp] => Hexadecanoyl-[acp]. Hexadecanoyl-[acp] + NAD+ <=> trans-Hexadec-2-enoyl-[acp] + NADH + H+ (R04969, EC 1.3.1.9). Catalysed by enoyl-[acyl-carrier protein] reductase I: FGM00_09085; enoyl-[acyl-carrier protein] reductase II: FGM00_03895. Alternatively: Hexadecanoyl-[acp] + NADP+ <=> trans-Hexadec-2-enoyl-[acp] + NADPH + H+ (R04970, EC 1.3.1.10, 1.3.1.104). Catalysed by enoyl-[acyl-carrier protein] reductase I: FGM00_09085; enoyl-[acyl-carrier protein] reductase III: FGM00_07600.

Fatty acid biosynthesis, initiation (module M00082, complete in this genome):
(1) Acetyl-CoA => Malonyl-CoA. ATP + Acetyl-CoA + HCO3- <=> ADP + Orthophosphate + Malonyl-CoA (R00742, EC 6.4.1.2). Catalysed by acetyl-CoA carboxylase, biotin carboxylase subunit: accC (FGM00_18490); acetyl-CoA carboxylase carboxyl transferase subunit alpha: FGM00_10775; acetyl-CoA carboxylase carboxyl transferase subunit beta: accD (FGM00_02735); acetyl-CoA carboxylase biotin carboxyl carrier protein: accB (FGM00_18485).
(2) Malonyl-CoA => Malonyl-[acyl-carrier protein]. Malonyl-CoA + Acyl-carrier protein <=> CoA + Malonyl-[acyl-carrier protein] (R01626, EC 2.3.1.39). Catalysed by [acyl-carrier-protein] S-malonyltransferase: fabD (FGM00_14015).
(3) From the substrate of step 1: Acetyl-CoA => Acetyl-[acyl-carrier protein]. Reaction R01624. No gene is listed for this step.
(4) Acetyl-[acyl-carrier protein] + Malonyl-[acyl-carrier protein] => Acetoacetyl-[acp]. Reaction R04355 (FGM00_07580, FGM00_15615, FGM00_15675, FGM00_15695, FGM00_13175, fabF), as in step 1 of module M00083.
Alternative to steps 3-4: Acetyl-CoA + Malonyl-[acyl-carrier protein] => Acetoacetyl-[acp]. Acetyl-CoA + Malonyl-[acyl-carrier protein] <=> Acetoacetyl-[acp] + CoA + CO2 (R10707, EC 2.3.1.180). Catalysed by 3-oxoacyl-[acyl-carrier-protein] synthase III: FGM00_03755, FGM00_13735, FGM00_15635, FGM00_18480.

beta-Oxidation (module M00087, partly present):
(1) Palmitoyl-CoA => trans-Hexadec-2-enoyl-CoA. Palmitoyl-CoA + FAD <=> trans-Hexadec-2-enoyl-CoA + FADH2 (R01279, EC 1.3.3.6, 1.3.8.7). Catalysed by acyl-CoA oxidase: FGM00_14285; acyl-CoA dehydrogenase: FGM00_12435.
(2) trans-Hexadec-2-enoyl-CoA <=> (S)-3-Hydroxyhexadecanoyl-CoA. Reaction R04738. No gene is listed for this step.
(3) (S)-3-Hydroxyhexadecanoyl-CoA <=> 3-Oxopalmitoyl-CoA. (S)-3-Hydroxyhexadecanoyl-CoA + NAD+ <=> 3-Oxopalmitoyl-CoA + NADH + H+ (R04737, EC 1.1.1.35). Catalysed by 3-hydroxyacyl-CoA dehydrogenase: FGM00_09820.
(4) 3-Oxopalmitoyl-CoA <=> Tetradecanoyl-CoA + Acetyl-CoA. Tetradecanoyl-CoA + Acetyl-CoA <=> CoA + 3-Oxopalmitoyl-CoA (R03991, EC 2.3.1.16). Catalysed by acetyl-CoA acyltransferase: FGM00_09825.
(5) Tetradecanoyl-CoA => trans-Tetradec-2-enoyl-CoA. Tetradecanoyl-CoA + FAD <=> trans-Tetradec-2-enoyl-CoA + FADH2 (R03990, EC 1.3.3.6, 1.3.8.7). Catalysed by acyl-CoA oxidase: FGM00_14285; acyl-CoA dehydrogenase: FGM00_12435.
(6) trans-Tetradec-2-enoyl-CoA <=> (S)-3-Hydroxytetradecanoyl-CoA. Reaction R04740. No gene is listed for this step.
(7) (S)-3-Hydroxytetradecanoyl-CoA <=> 3-Oxotetradecanoyl-CoA. (S)-3-Hydroxytetradecanoyl-CoA + NAD+ <=> 3-Oxotetradecanoyl-CoA + NADH (R04739, EC 1.1.1.35). Catalysed by 3-hydroxyacyl-CoA dehydrogenase: FGM00_09820.
(8) 3-Oxotetradecanoyl-CoA <=> Lauroyl-CoA + Acetyl-CoA. Lauroyl-CoA + Acetyl-CoA <=> CoA + 3-Oxotetradecanoyl-CoA (R03858, EC 2.3.1.16). Catalysed by acetyl-CoA acyltransferase: FGM00_09825.
(9) Lauroyl-CoA => 2-trans-Dodecenoyl-CoA. Lauroyl-CoA + FAD <=> 2-trans-Dodecenoyl-CoA + FADH2 (R03857, EC 1.3.3.6, 1.3.8.7). Catalysed by acyl-CoA oxidase: FGM00_14285; acyl-CoA dehydrogenase: FGM00_12435.
(10) 2-trans-Dodecenoyl-CoA <=> (S)-3-Hydroxydodecanoyl-CoA. Reaction R04170. No gene is listed for this step.
(11) (S)-3-Hydroxydodecanoyl-CoA <=> 3-Oxododecanoyl-CoA. (S)-3-Hydroxydodecanoyl-CoA + NAD+ <=> 3-Oxododecanoyl-CoA + NADH + H+ (R04741, EC 1.1.1.35). Catalysed by 3-hydroxyacyl-CoA dehydrogenase: FGM00_09820.
(12) 3-Oxododecanoyl-CoA <=> Decanoyl-CoA + Acetyl-CoA. Decanoyl-CoA + Acetyl-CoA <=> CoA + 3-Oxododecanoyl-CoA (R04742, EC 2.3.1.16). Catalysed by acetyl-CoA acyltransferase: FGM00_09825.
(13) Decanoyl-CoA => trans-Dec-2-enoyl-CoA. Decanoyl-CoA + FAD <=> trans-Dec-2-enoyl-CoA + FADH2 (R04754, EC 1.3.3.6, 1.3.8.7). Catalysed by acyl-CoA oxidase: FGM00_14285; acyl-CoA dehydrogenase: FGM00_12435.
(14) trans-Dec-2-enoyl-CoA <=> (S)-Hydroxydecanoyl-CoA. Reaction R04744. No gene is listed for this step.
(15) (S)-Hydroxydecanoyl-CoA <=> 3-Oxodecanoyl-CoA. (S)-Hydroxydecanoyl-CoA + NAD+ <=> 3-Oxodecanoyl-CoA + NADH + H+ (R04743, EC 1.1.1.35). Catalysed by 3-hydroxyacyl-CoA dehydrogenase: FGM00_09820.
(16) 3-Oxodecanoyl-CoA <=> Octanoyl-CoA + Acetyl-CoA. Octanoyl-CoA + Acetyl-CoA <=> CoA + 3-Oxodecanoyl-CoA (R03778, EC 2.3.1.16). Catalysed by acetyl-CoA acyltransferase: FGM00_09825.
(17) Octanoyl-CoA => trans-Oct-2-enoyl-CoA. Octanoyl-CoA + FAD <=> trans-Oct-2-enoyl-CoA + FADH2 (R03777, EC 1.3.3.6, 1.3.8.7). Catalysed by acyl-CoA oxidase: FGM00_14285; acyl-CoA dehydrogenase: FGM00_12435.
(18) trans-Oct-2-enoyl-CoA <=> (S)-3-Hydroxyoctanoyl-CoA. Reaction R04746. No gene is listed for this step.
(19) (S)-3-Hydroxyoctanoyl-CoA <=> 3-Oxooctanoyl-CoA. (S)-3-Hydroxyoctanoyl-CoA + NAD+ <=> 3-Oxooctanoyl-CoA + NADH + H+ (R04745, EC 1.1.1.35). Catalysed by 3-hydroxyacyl-CoA dehydrogenase: FGM00_09820.
(20) 3-Oxooctanoyl-CoA <=> Hexanoyl-CoA + Acetyl-CoA. Hexanoyl-CoA + Acetyl-CoA <=> CoA + 3-Oxooctanoyl-CoA (R04747, EC 2.3.1.16). Catalysed by acetyl-CoA acyltransferase: FGM00_09825.
(21) Hexanoyl-CoA => trans-Hex-2-enoyl-CoA. Hexanoyl-CoA + FAD <=> trans-Hex-2-enoyl-CoA + FADH2 (R04751, EC 1.3.3.6, 1.3.8.7). Catalysed by acyl-CoA oxidase: FGM00_14285; acyl-CoA dehydrogenase: FGM00_12435.
(22) trans-Hex-2-enoyl-CoA <=> (S)-Hydroxyhexanoyl-CoA. Reaction R04749. No gene is listed for this step.
(23) (S)-Hydroxyhexanoyl-CoA <=> 3-Oxohexanoyl-CoA. (S)-Hydroxyhexanoyl-CoA + NAD+ <=> 3-Oxohexanoyl-CoA + NADH + H+ (R04748, EC 1.1.1.35). Catalysed by 3-hydroxyacyl-CoA dehydrogenase: FGM00_09820.
(24) 3-Oxohexanoyl-CoA <=> Butanoyl-CoA + Acetyl-CoA. Acetyl-CoA + Butanoyl-CoA <=> CoA + 3-Oxohexanoyl-CoA (R01177, EC 2.3.1.16, 2.3.1.9). Catalysed by acetyl-CoA C-acetyltransferase: FGM00_04565; acetyl-CoA acyltransferase: FGM00_09825.
(25) Butanoyl-CoA <=> Crotonoyl-CoA. Butanoyl-CoA + FAD <=> FADH2 + Crotonoyl-CoA (R01175, EC 1.3.3.6, 1.3.8.7). Catalysed by acyl-CoA oxidase: FGM00_14285; acyl-CoA dehydrogenase: FGM00_12435.
(26) Crotonoyl-CoA <=> (S)-3-Hydroxybutanoyl-CoA. Reaction R03026. No gene is listed for this step.
(27) (S)-3-Hydroxybutanoyl-CoA <=> Acetoacetyl-CoA. (S)-3-Hydroxybutanoyl-CoA + NAD+ <=> Acetoacetyl-CoA + NADH + H+ (R01975, EC 1.1.1.35). Catalysed by 3-hydroxyacyl-CoA dehydrogenase: FGM00_09820.
(28) Acetoacetyl-CoA <=> Acetyl-CoA. 2 Acetyl-CoA <=> CoA + Acetoacetyl-CoA (R00238, EC 2.3.1.16, 2.3.1.9). Catalysed by acetyl-CoA C-acetyltransferase: FGM00_04565; acetyl-CoA acyltransferase: FGM00_09825.

Further reactions:
(6Z,9Z,12Z,15Z,18Z,21Z)-Tetracosahexaenoyl-CoA => (2E,6Z,9Z,12Z,15Z,18Z,21Z)-Tetracosaheptaenoyl-CoA. (6Z,9Z,12Z,15Z,18Z,21Z)-Tetracosahexaenoyl-CoA + Oxygen <=> (2E,6Z,9Z,12Z,15Z,18Z,21Z)-Tetracosaheptaenoyl-CoA + Hydrogen peroxide (R07934, EC 1.3.3.6). Catalysed by acyl-CoA oxidase: FGM00_14285.
(6Z,9Z,12Z,15Z,18Z)-Tetracosapentaenoyl-CoA => (2E,6Z,9Z,12Z,15Z,18Z)-Tetracosahexaenoyl-CoA. (6Z,9Z,12Z,15Z,18Z)-Tetracosapentaenoyl-CoA + Oxygen <=> (2E,6Z,9Z,12Z,15Z,18Z)-Tetracosahexaenoyl-CoA + Hydrogen peroxide (R07950, EC 1.3.3.6). Catalysed by acyl-CoA oxidase: FGM00_14285.
Hexadecanoic acid => Palmitoyl-CoA. ATP + Hexadecanoic acid + CoA <=> AMP + Palmitoyl-CoA + Diphosphate (R01280, EC 6.2.1.3). Catalysed by long-chain-fatty-acid---CoA ligase: FGM00_08400, FGM00_09780, FGM00_12390.
Hexadecanoyl-[acp] => 3-Oxostearoyl-[acp]. Hexadecanoyl-[acp] + Malonyl-[acyl-carrier protein] <=> 3-Oxostearoyl-[acp] + Acyl-carrier protein + CO2 (R07762, EC 2.3.1.179, 2.3.1.41). Catalysed by 3-oxoacyl-[acyl-carrier-protein] synthase I: FGM00_07580, FGM00_15615, FGM00_15675, FGM00_15695; 3-oxoacyl-[acyl-carrier-protein] synthase II: FGM00_13175, fabF.
3-Oxostearoyl-[acp] => (3R)-3-Hydroxyoctadecanoyl-[acyl-carrier protein]. 3-Oxostearoyl-[acp] + NADPH + H+ <=> (3R)-3-Hydroxyoctadecanoyl-[acyl-carrier protein] + NADP+ (R07763, EC 1.1.1.100). Catalysed by 3-oxoacyl-[acyl-carrier protein] reductase: fabG, FGM00_07285, FGM00_07325, FGM00_07515, FGM00_12400, FGM00_13920.
(3R)-3-Hydroxyoctadecanoyl-[acyl-carrier protein] => (2E)-Octadecenoyl-[acp]. (3R)-3-Hydroxyoctadecanoyl-[acyl-carrier protein] <=> (2E)-Octadecenoyl-[acp] + H2O (R07764, EC 2.3.1.-, 4.2.1.-). Catalysed by 3-hydroxyacyl-[acyl-carrier-protein] dehydratase: FGM00_07585, FGM00_15720.
(2E)-Octadecenoyl-[acp] => Octadecanoyl-[acyl-carrier protein]. (2E)-Octadecenoyl-[acp] + NADH + H+ <=> Octadecanoyl-[acyl-carrier protein] + NAD+ (R07765, EC 1.3.1.9). Catalysed by enoyl-[acyl-carrier protein] reductase I: FGM00_09085; enoyl-[acyl-carrier protein] reductase II: FGM00_03895.
Links Octadecanoyl-[acyl-carrier protein] and Oleoyl-[acyl-carrier protein]. Octadecanoyl-[acyl-carrier protein] + 2 Reduced ferredoxin + Oxygen + 2 H+ <=> Oleoyl-[acyl-carrier protein] + 2 Oxidized ferredoxin + 2 H2O (R03370, EC 1.14.19.2). Catalysed by acyl-[acyl-carrier protein] desaturase: FGM00_18890.

Modules complete in this genome:
beta-Oxidation, acyl-CoA synthesis (M00086)
Fatty acid biosynthesis, initiation (M00082)
Fatty acid biosynthesis, elongation (M00083)
